Becker2005 - Genome-scale metabolic network of Staphylococcus aureus (iSB619) (MetExplore/tool-SBML2MetexploreJsonGraph): Exchange and demand reactions
Organism: Staphylococcus aureus subsp. aureus N315
86 reactions.

Boundary reactions, extraorganism, leaves the system: meso-2,6-Diaminoheptanedioate; Citrate-Mg; N-Acetyl-D-glucosamine; N-Acetylneuraminate; Adenosine; 2-Oxoglutarate; D-Alanine; L-Alanine; L-Arginine; L-Aspartate; Biotin; Choline; CO2; Co2+; L-Carnitine; Cu2+; L-Cysteine; Cytidine; Ethanol; Formate; D-Fructose; Galactitol; D-Gluconate; L-Glutamate; Glycine; D-Glyceraldehyde; Glycine betaine; Glycerol 3-phosphate; Glycerol; Guanine; Hexadecanoate (n-C16:0); L-Histidine; L-Isoleucine; potassium; D-Lactate; L-Lactate; Lactose; L-Leucine; L-Lysine; L-Malate; Maltose; D-Mannose; L-Methionine; magnesium; Mn2+; D-Mannitol; Molybdate; Sodium; Nicotinamide; Ammonium; nickel; Nitrite; Nitrate; Ornithine; L-Phenylalanine; Protoheme; Putrescine; D-Ribose; Salicin; L-Serine; Spermidine; Sucrose; L-Threonine; Thymidine; Trehalose; L-Tryptophan; L-Tyrosine; Uracil; Urea; Uridine; L-Valine; Xanthine; Zinc.

Boundary reactions, extraorganism, both ways: Cytosine; Fe2+; D-Glucose; H2O; H+; Nicotinate; O2; Phosphate; L-Proline; Sulfate; Thiamin.

Boundary reactions, cytosol, leaves the system: S-Adenosyl-L-homocysteine; Glycolate.